EMBL GEMs Microvirga massiliensis JC119: Glycine, serine and threonine metabolism
Organism: Microvirga massiliensis JC119
3 reactions and 4 genes.
The model file names no subsystems; reactions are grouped by the subsystem or pathway that their identifiers have in BiGG, VMH, KEGG or MetaCyc, so a group may be only a fragment of its pathway.

1. Betaine-aldehyde dehydrogenase, EC 1.2.1.8
   Betaine aldehyde + H2O + NAD+ -> Glycine betaine + 2 H+ + NADH  (cytosol)
   Genes: WP_082145778.1

2. Glycine-cleavage complex, EC 1.4.4.2
   Glycine + H+ + Lipoylprotein -> CO2 + S Aminomethyldihydrolipoylprotein  (cytosol)
   Genes: WP_046866477.1 and WP_046866478.1

3. SER AL, EC 4.3.1.19
   L-Serine -> H+ + Pyruvate + Ammonia  (cytosol)
   Genes: WP_046862629.1